# Biosynthesis of secondary metabolites - Neobacillus phoenicis
KEGG pathway npg01110
Organism: Neobacillus phoenicis (Prokaryotes > Bacteria > Bacilli > Neobacillus)
Genes are placed on KEGG's reference pathway by orthology. The organism may not use every step.
Only part of this genome's gene assignments is listed here.
Class: Pathway map

[Cysteine biosynthesis, serine => cysteine (module M00021, complete in this genome)]
1) L-Serine <=> O-Acetyl-L-serine. L-Serine + Acetyl-CoA <=> O-Acetyl-L-serine + CoA (R00586, EC 2.3.1.30). Catalysed by serine O-acetyltransferase: cysE (AA0X95_01805).
2) O-Acetyl-L-serine + Hydrogen sulfide <=> L-Cysteine. O-Acetyl-L-serine + Hydrogen sulfide <=> L-Cysteine + Acetate (R00897, EC 2.5.1.47). Catalysed by cysteine synthase: cysK (AA0X95_01965).

[Further reactions]
  3-(Imidazol-4-yl)-2-oxopropyl phosphate <=> L-Histidinol phosphate. L-Histidinol phosphate + 2-Oxoglutarate <=> 3-(Imidazol-4-yl)-2-oxopropyl phosphate + L-Glutamate (R03243, EC 2.6.1.9). Catalysed by histidinol-phosphate aminotransferase: hisC (AA0X95_12080).
  L-Glutamyl-tRNA(Glu) <=> (S)-4-Amino-5-oxopentanoate. L-Glutamyl-tRNA(Glu) + NADPH + H+ <=> (S)-4-Amino-5-oxopentanoate + tRNA(Glu) + NADP+ (R04109, EC 1.2.1.70). Catalysed by glutamyl-tRNA reductase: hemA (AA0X95_09965).
  Uroporphyrinogen III <=> Coproporphyrinogen III. Uroporphyrinogen III <=> Coproporphyrinogen III + 4 CO2 (R03197, EC 4.1.1.37). Catalysed by uroporphyrinogen decarboxylase: hemE (AA0X95_23425).
  Hydrogen peroxide <=> Oxygen. 2 Hydrogen peroxide <=> Oxygen + 2 H2O (R00009, EC 1.11.1.6). Catalysed by catalase: katA (AA0X95_18855).
  Glycine <=> Ammonia. Glycine + Tetrahydrofolate + NAD+ <=> 5,10-Methylenetetrahydrofolate + Ammonia + CO2 + NADH + H+ (R01221, EC 1.4.1.27). Catalysed by dihydrolipoyl dehydrogenase: lpdA (AA0X95_11475), lpdA (AA0X95_21885); glycine cleavage system T protein (aminomethyltransferase): gcvT (AA0X95_11170); glycine cleavage system H protein: gcvH (AA0X95_07705).
  6,7-Dimethyl-8-(D-ribityl)lumazine <=> Riboflavin. 2 6,7-Dimethyl-8-(D-ribityl)lumazine <=> Riboflavin + 5-Amino-6-(1-D-ribitylamino)uracil (R00066, EC 2.5.1.9). Catalysed by riboflavin synthase: ribE (AA0X95_18825).
  2-C-Methyl-D-erythritol 2,4-cyclodiphosphate <=> 1-Hydroxy-2-methyl-2-butenyl 4-diphosphate. 2-C-Methyl-D-erythritol 2,4-cyclodiphosphate + 2 Reduced ferredoxin <=> 1-Hydroxy-2-methyl-2-butenyl 4-diphosphate + H2O + 2 Oxidized ferredoxin (R08689, EC 1.17.7.1). Catalysed by (E)-4-hydroxy-3-methylbut-2-enyl-diphosphate synthase: ispG (AA0X95_10845).
  2-C-Methyl-D-erythritol 2,4-cyclodiphosphate <=> 1-Hydroxy-2-methyl-2-butenyl 4-diphosphate. 1-Hydroxy-2-methyl-2-butenyl 4-diphosphate + H2O + Oxidized flavodoxin <=> 2-C-Methyl-D-erythritol 2,4-cyclodiphosphate + Reduced flavodoxin (R10859, EC 1.17.7.3). Catalysed by (E)-4-hydroxy-3-methylbut-2-enyl-diphosphate synthase: ispG.
  Anthraniloyl-CoA <=> 2-Methylquinolin-4-ol. Anthraniloyl-CoA + 2 Malonyl-CoA <=> 2-Methylquinolin-4-ol + 3 CO2 + 3 CoA (R12049, EC 2.3.1.-). Catalysed by acyl carrier protein: acpP (AA0X95_21230).
  L-Methionine <=> S-Adenosyl-L-methionine. Orthophosphate + Diphosphate + S-Adenosyl-L-methionine <=> ATP + L-Methionine + H2O (R00177, EC 2.5.1.6). Catalysed by S-adenosylmethionine synthetase: metK (AA0X95_09105).
  (2S,4S)-4-Hydroxy-2,3,4,5-tetrahydrodipicolinate <=> 2,3,4,5-Tetrahydrodipicolinate. 2,3,4,5-Tetrahydrodipicolinate + NAD+ + H2O <=> (2S,4S)-4-Hydroxy-2,3,4,5-tetrahydrodipicolinate + NADH + H+ (R04198, EC 1.17.1.8). Catalysed by 4-hydroxy-tetrahydrodipicolinate reductase: dapB (AA0X95_12160).
  (2S,4S)-4-Hydroxy-2,3,4,5-tetrahydrodipicolinate <=> 2,3,4,5-Tetrahydrodipicolinate. 2,3,4,5-Tetrahydrodipicolinate + NADP+ + H2O <=> (2S,4S)-4-Hydroxy-2,3,4,5-tetrahydrodipicolinate + NADPH + H+ (R04199, EC 1.17.1.8). Catalysed by 4-hydroxy-tetrahydrodipicolinate reductase: dapB.
  2-Dehydro-3-deoxy-D-arabino-heptonate 7-phosphate <=> 3-Dehydroquinate. 2-Dehydro-3-deoxy-D-arabino-heptonate 7-phosphate <=> 3-Dehydroquinate + Orthophosphate (R03083, EC 4.2.3.4). Catalysed by 3-dehydroquinate synthase: aroB (AA0X95_12070).
  Acetyl-CoA + Oxaloacetate <=> Citrate. Citrate + CoA <=> Acetyl-CoA + H2O + Oxaloacetate (R00351, EC 2.3.3.5). Catalysed by 2-methylcitrate synthase: citZ (AA0X95_09640).
  Isocitrate <=> Glyoxylate. Isocitrate <=> Succinate + Glyoxylate (R00479, EC 4.1.3.1). Catalysed by isocitrate/methylisocitrate lyase: aceA (AA0X95_00575).
  Ammonia <=> L-Glutamine. ATP + L-Glutamate + Ammonia <=> ADP + Orthophosphate + L-Glutamine (R00253, EC 6.3.1.2). Catalysed by glutamine synthetase: glnA (AA0X95_20575).
  Phenylpyruvate <=> L-Phenylalanine. L-Phenylalanine + 2-Oxoglutarate <=> Phenylpyruvate + L-Glutamate (R00694, EC 2.6.1.9). Catalysed by histidinol-phosphate aminotransferase: hisC.
  Acetyl-CoA <=> Malonyl-CoA. ATP + Acetyl-CoA + HCO3- <=> ADP + Orthophosphate + Malonyl-CoA (R00742, EC 6.4.1.2). Catalysed by acetyl-CoA carboxylase, biotin carboxylase subunit: accC (AA0X95_11365).
  Pyruvate <=> Phosphoenolpyruvate. ATP + Pyruvate <=> ADP + Phosphoenolpyruvate (R00200, EC 2.7.1.40). Catalysed by pyruvate kinase: pyk (AA0X95_09620), pyk (AA0X95_22625).
  Pyruvate <=> Acetyl-CoA. Pyruvate + CoA + NAD+ <=> Acetyl-CoA + CO2 + NADH + H+ (R00209, EC 1.2.1.104). Catalysed by dihydrolipoyl dehydrogenase: lpdA.
  L-Tyrosine <=> 3-(4-Hydroxyphenyl)pyruvate. L-Tyrosine + 2-Oxoglutarate <=> 3-(4-Hydroxyphenyl)pyruvate + L-Glutamate (R00734, EC 2.6.1.9). Catalysed by histidinol-phosphate aminotransferase: hisC.
  Menaquinone <=> Menaquinol. Menaquinone + H+ + NADH <=> Menaquinol + NAD+ (R02964, EC 1.6.5.2). Catalysed by NAD(P)H dehydrogenase (quinone): wrbA (AA0X95_03685).
  Phylloquinol <=> Phylloquinone. Phylloquinone + NADH + H+ <=> Phylloquinol + NAD+ (R03816, EC 1.6.5.2). Catalysed by NAD(P)H dehydrogenase (quinone): wrbA.
  2-Oxoglutarate <=> Succinyl-CoA. 2-Oxoglutarate + CoA + NAD+ <=> Succinyl-CoA + CO2 + NADH + H+ (R08549, EC 1.2.1.105). Catalysed by dihydrolipoyl dehydrogenase: lpdA.
  Uroporphyrinogen I <=> Coproporphyrinogen I. Uroporphyrinogen I <=> Coproporphyrinogen I + 4 CO2 (R04972, EC 4.1.1.37). Catalysed by uroporphyrinogen decarboxylase: hemE.
  L-Serine <=> Pyruvate. L-Serine <=> Pyruvate + Ammonia (R00220, EC 4.3.1.19). Catalysed by threonine dehydratase: ilvA (AA0X95_16005), ilvA (AA0X95_27065).
  L-Cystathionine <=> L-Homocysteine. L-Cystathionine + H2O <=> L-Homocysteine + Ammonia + Pyruvate (R01286, EC 4.4.1.13). Catalysed by cysteine-S-conjugate beta-lyase: metC (AA0X95_08305).
  Ammonia <=> L-Glutamine. L-Glutamine + H2O <=> L-Glutamate + Ammonia (R00256, EC 3.5.1.2). Catalysed by phosphoribosylformylglycinamidine synthase subunit PurQ / glutaminase: purQ (AA0X95_00705).
  ATP + Glycerol <=> ADP + sn-Glycerol 3-phosphate (R00847, EC 2.7.1.30). Catalysed by glycerol kinase: glpK (AA0X95_22075).
  D-Fructose 6-phosphate <=> D-Fructose 1,6-bisphosphate. ATP + D-Fructose 6-phosphate <=> ADP + D-Fructose 1,6-bisphosphate (R00756, EC 2.7.1.11). Catalysed by 6-phosphofructokinase 1: pfkA (AA0X95_09615).
  D-Glyceraldehyde 3-phosphate <=> Glycerone phosphate (R01015, EC 5.3.1.1). Catalysed by triosephosphate isomerase (TIM): tpiA (AA0X95_07405).
  D-Glyceraldehyde 3-phosphate <=> 3-Phospho-D-glyceroyl phosphate. D-Glyceraldehyde 3-phosphate + Orthophosphate + NAD+ <=> 3-Phospho-D-glyceroyl phosphate + NADH + H+ (R01061, EC 1.2.1.12). Catalysed by glyceraldehyde 3-phosphate dehydrogenase (phosphorylating): gap (AA0X95_07395).
  D-Fructose 6-phosphate <=> D-Fructose 1,6-bisphosphate. D-Fructose 1,6-bisphosphate + H2O <=> D-Fructose 6-phosphate + Orthophosphate (R00762, EC 3.1.3.11). Catalysed by fructose-1,6-bisphosphatase II: glpX (AA0X95_03030).
  2-Oxoadipate <=> Glutaryl-CoA. 2-Oxoadipate + CoA + NAD+ <=> Glutaryl-CoA + CO2 + NADH + H+ (R01933, EC 1.2.1.-). Catalysed by dihydrolipoyl dehydrogenase: lpdA.
  S-Adenosyl-L-methionine <=> S-Adenosylmethioninamine. S-Adenosyl-L-methionine + H+ <=> S-Adenosylmethioninamine + CO2 (R00178, EC 4.1.1.50). Catalysed by S-adenosylmethionine decarboxylase: speD (AA0X95_09695).
  2,3,4,5-Tetrahydrodipicolinate <=> N-Acetyl-L-2-amino-6-oxopimelate. 2,3,4,5-Tetrahydrodipicolinate + Acetyl-CoA + H2O <=> N-Acetyl-L-2-amino-6-oxopimelate + CoA (R04364, EC 2.3.1.89). Catalysed by tetrahydrodipicolinate N-acetyltransferase: dapD (AA0X95_21960).
  Agmatine <=> Putrescine. Agmatine + H2O <=> Putrescine + Urea (R01157, EC 3.5.3.11). Catalysed by agmatinase: speB (AA0X95_02925).
  Isocitrate <=> Oxalosuccinate. Isocitrate + NADP+ <=> Oxalosuccinate + NADPH + H+ (R01899, EC 1.1.1.42). Catalysed by isocitrate dehydrogenase: icd (AA0X95_09645).
  Oxalosuccinate <=> 2-Oxoglutarate. Oxalosuccinate <=> 2-Oxoglutarate + CO2 (R00268, EC 1.1.1.42). Catalysed by isocitrate dehydrogenase: icd.
  (S)-Malate <=> Fumarate. (S)-Malate <=> Fumarate + H2O (R01082, EC 4.2.1.2). Catalysed by fumarate hydratase, class II: fumC (AA0X95_23620).
  6-Phospho-D-gluconate <=> D-Ribulose 5-phosphate. 6-Phospho-D-gluconate + NADP+ <=> D-Ribulose 5-phosphate + CO2 + NADPH + H+ (R01528, EC 1.1.1.44). Catalysed by 6-phosphogluconate dehydrogenase: gnd (AA0X95_19720), gndA (AA0X95_23975).
  6-Phospho-D-gluconate <=> D-Ribulose 5-phosphate. 6-Phospho-D-gluconate + NAD+ <=> D-Ribulose 5-phosphate + CO2 + NADH + H+ (R10221, EC 1.1.1.343). Catalysed by 6-phosphogluconate dehydrogenase: gnd, gndA.
  Succinate <=> Succinyl-CoA. ATP + Succinate + CoA <=> ADP + Orthophosphate + Succinyl-CoA (R00405, EC 6.2.1.5). Catalysed by succinyl-CoA synthetase alpha subunit: sucD (AA0X95_21150); succinyl-CoA synthetase beta subunit: sucC (AA0X95_21155).
  Succinate <=> Fumarate. Quinone + Succinate <=> Hydroquinone + Fumarate (R02164, EC 1.3.5.1). Catalysed by succinate dehydrogenase iron-sulfur subunit: sdhB (AA0X95_09875).
  L-Threonine <=> 2-Oxobutanoate. L-Threonine <=> 2-Oxobutanoate + Ammonia (R00996, EC 4.3.1.19). Catalysed by threonine dehydratase: ilvA.
  Xanthosine 5'-phosphate <=> Xanthine. Xanthosine 5'-phosphate + Diphosphate <=> Xanthine + 5-Phospho-alpha-D-ribose 1-diphosphate (R02142, EC 2.4.2.8). Catalysed by hypoxanthine phosphoribosyltransferase: hpt (AA0X95_01990), hpt (AA0X95_19595).
  Ethanol <=> Acetaldehyde. Ethanol + NAD+ <=> Acetaldehyde + NADH + H+ (R00754, EC 1.1.1.1). Catalysed by acetaldehyde dehydrogenase / alcohol dehydrogenase: adhE (AA0X95_22370).
  Butanoyl-CoA <=> Crotonoyl-CoA. Butanoyl-CoA + FAD <=> FADH2 + Crotonoyl-CoA (R01175, EC 1.3.8.1). Catalysed by butyryl-CoA dehydrogenase: AA0X95_02975.
  (S)-2-Methylbutanoyl-CoA <=> 2-Methylbut-2-enoyl-CoA. (S)-2-Methylbutanoyl-CoA + Acceptor <=> 2-Methylbut-2-enoyl-CoA + Reduced acceptor (R03172, EC 1.3.8.1). Catalysed by butyryl-CoA dehydrogenase: AA0X95_02975.
  5'-Phosphoribosyl-N-formylglycinamide <=> 2-(Formamido)-N1-(5'-phosphoribosyl)acetamidine. ATP + 5'-Phosphoribosyl-N-formylglycinamide + L-Glutamine + H2O <=> ADP + Orthophosphate + 2-(Formamido)-N1-(5'-phosphoribosyl)acetamidine + L-Glutamate (R04463, EC 6.3.5.3). Catalysed by phosphoribosylformylglycinamidine synthase subunit PurQ / glutaminase: purQ; phosphoribosylformylglycinamidine synthase subunit PurL: purL (AA0X95_00700).
  2-(Formamido)-N1-(5'-phosphoribosyl)acetamidine <=> Aminoimidazole ribotide. ATP + 2-(Formamido)-N1-(5'-phosphoribosyl)acetamidine <=> ADP + Orthophosphate + Aminoimidazole ribotide (R04208, EC 6.3.3.1). Catalysed by phosphoribosylformylglycinamidine cyclo-ligase: purM (AA0X95_00690).
  1-(5'-Phosphoribosyl)-5-amino-4-(N-succinocarboxamide)-imidazole <=> 1-(5'-Phosphoribosyl)-5-amino-4-imidazolecarboxamide. 1-(5'-Phosphoribosyl)-5-amino-4-(N-succinocarboxamide)-imidazole <=> Fumarate + 1-(5'-Phosphoribosyl)-5-amino-4-imidazolecarboxamide (R04559, EC 4.3.2.2). Catalysed by adenylosuccinate lyase: purB (AA0X95_00720).
  Enzyme N6-(dihydrolipoyl)lysine + NAD+ <=> Enzyme N6-(lipoyl)lysine + NADH + H+ (R07618, EC 1.8.1.4). Catalysed by dihydrolipoyl dehydrogenase: lpdA.

[Modules complete in this genome]
  Cysteine biosynthesis, serine => cysteine (M00021)
